Lahtvee2016 - Automatically generated model for S. cerevisiae - ref1 (BioModels MODEL1511100018): Glycine, serine, and threonine metabolism
Organism: Saccharomyces cerevisiae
18 reactions.

- ATP + L-aspartate -> ADP + 4-phospho-L-aspartate in the cytosol. Aspartokinase (EC 2.7.2.4), no gene assigned.
- NADPH + 4-phospho-L-aspartate -> NADP(+) + L-aspartate 4-semialdehyde + phosphate in the cytosol. Aspartate-semialdehyde dehydrogenase (EC 1.2.1.11), no gene assigned.
- NADH + L-aspartate 4-semialdehyde -> NAD(+) + L-homoserine in the cytosol. Homoserine dehydrogenase (EC 1.1.1.3), no gene assigned.
- ATP + L-homoserine -> ADP + O-phospho-L-homoserine in the cytosol. Homoserine kinase (EC 2.7.1.39), no gene assigned.
- O-phospho-L-homoserine + H2O -> L-threonine + phosphate in the cytosol. Threonine synthase (EC 4.2.3.1), no gene assigned.
- NAD(+) + L-threonine + H2O -> NADH + acetate + glycine in the cytosol. Threonine dehydrogenase (EC 1.1.1.103), no gene assigned.
- tetrahydrofolate + NAD(+) + glycine -> 5,10-methylenetetrahydrofolate + NADH + CO2 + NH3 in the cytosol. Aminomethyltransferase, mitochondrial (EC 2.1.2.10), no gene assigned.
- tetrahydrofolate + L-serine <-> 5,10-methylenetetrahydrofolate + glycine + H2O in the cytosol. Serine hydroxymethyltransferase, cytosolic (EC 2.1.2.1), no gene assigned.
- acetaldehyde + glycine -> L-threonine in the cytosol. Low specificity L-threonine aldolase (EC 4.1.2.5), no gene assigned.
- glyoxylate + L-alanine <-> glycine + pyruvate in the cytosol. Alanine--glyoxylate aminotransferase 1 (EC 2.6.1.44), no gene assigned.
- NAD(+) + 3-phospho-D-glycerate -> NADH + 3-phosphonooxypyruvate in the cytosol. D-3-phosphoglycerate dehydrogenase 1 (EC 1.1.1.95), no gene assigned.
- 3-phosphonooxypyruvate + L-glutamate -> O-phosphoserine + 2-oxoglutarate in the cytosol. Phosphoserine aminotransferase (EC 2.6.1.52), no gene assigned.
- O-phosphoserine + H2O -> L-serine + phosphate in the cytosol. Phosphoserine phosphatase (EC 3.1.3.3), no gene assigned.
- L-serine + homocysteine -> L-cystathionine + H2O in the cytosol. Cystathionine beta-synthase (EC 4.2.1.22), no gene assigned.
- NADPH + L-aspartate 4-semialdehyde -> NADP(+) + L-homoserine in the cytosol. Homoserine dehydrogenase (EC 1.1.1.3), no gene assigned.
- L-threonine -> 2-oxobutanoate + NH3 in the mitochondria. Threonine dehydratase, mitochondrial (EC 4.3.1.19), no gene assigned.
- tetrahydrofolate + L-serine <-> 5,10-methylenetetrahydrofolate + glycine + H2O in the mitochondria. Serine hydroxymethyltransferase, mitochondrial (EC 2.1.2.1), no gene assigned.
- tetrahydrofolate [mitochondria] + NAD(+) [mitochondria] + glycine [mitochondria] -> 5,10-methylenetetrahydrofolate [mitochondria] + NADH [mitochondria] + CO2 [cytosol] + NH3 [cytosol]. Aminomethyltransferase, mitochondrial (EC 2.1.2.10), no gene assigned.